Path2Models BMID000000142561: Pyrimidine metabolism
Organism: Chlamydia psittaci Mat116
31 reactions and 25 genes.
The model assigns no subsystems; reactions are grouped by the KEGG pathway of their KEGG reaction, so a group may be only a fragment of its pathway. Arrows are two-way because the pipeline did not curate directions.

1. ATP:UMP phosphotransferase (MNXR56029_i), EC 2.7.4.14, 2.7.4.22, 2.7.4.25, 2.7.4.4
   UDP + ADP <=> ATP + UMP(2-)  (intracellular)
   Genes: AO9_00220 or AO9_00930

2. Uridine 5'-monophosphate phosphohydrolase (MNXR3875_i), EC 3.1.3.1, 3.1.3.2, 3.1.3.25, 3.1.3.31, 3.1.3.5, 3.1.4.16
   H2O + UMP(2-) <=> uridine + phosphate  (intracellular)
   Genes: AO9_02720

3. Uridine triphosphate pyrophosphohydrolase (MNXR3903_i), EC 3.1.3.31, 3.1.4.1, 3.6.1.19, 3.6.1.23, 3.6.1.8, 3.6.1.9
   H(+) + diphosphate(3-) + UMP(2-) <=> UTP (3-) + H2O  (intracellular)
   Genes: AO9_05050

4. UTP:RNA uridylyltransferase (MNXR59158_i), EC 2.7.7.48, 2.7.7.52, 2.7.7.6
   diphosphate(3-) + A 3'-phosphopolynucleotide <=> UTP (3-) + A 3'-phosphopolynucleotide  (intracellular)
   Genes: AO9_00595 or AO9_03535 or AO9_03540

5. polyribonucleotide:phosphate uridylyltransferase (MNXR59153_i), EC 2.7.7.8
   UDP + A 3'-phosphopolynucleotide <=> A 3'-phosphopolynucleotide + phosphate  (intracellular)
   Genes: AO9_03920

6. CTP:RNA cytidylyltransferase (DNA-directed) (MNXR59157_i), EC 2.7.7.48, 2.7.7.6
   A 3'-phosphopolynucleotide + CTP(3-) <=> diphosphate(3-) + A 3'-phosphopolynucleotide  (intracellular)
   Genes: AO9_00595 or AO9_03535 or AO9_03540

7. polyribonucleotide:phosphate cytidylyltransferase (MNXR59155_i), EC 2.7.7.8
   CDP + A 3'-phosphopolynucleotide <=> A 3'-phosphopolynucleotide + phosphate  (intracellular)
   Genes: AO9_03920

8. Orotidine-5'-phosphate:diphosphate phospho-alpha-D-ribosyl-transferase (MNXR55810_i), EC 2.4.2.10
   orotate + 5-phosphoribosyl diphosphate <=> diphosphate(3-) + orotidine 5'-phosphate(3-)  (intracellular)
   Genes: AO9_00690

9. Deoxycytidine triphosphate:DNA deoxynucleotidyltransferase (DNA-directed) (MNXR14584_i), EC 2.7.7.7
   diphosphate(3-) + DNA <=> dCTP(3-) + DNA  (intracellular)
   Genes: AO9_00385 or AO9_00445 or AO9_00665 or AO9_01755 or AO9_01995 or AO9_02165 or AO9_02345 or AO9_02670

10. ATP:dCDP phosphotransferase (MNXR55764_i), EC 2.7.4.6
   H(+) + ATP + dCDP <=> dCTP(3-) + ADP  (intracellular)
   Genes: AO9_00630

11. dCTP aminohydrolase (MNXR1475_i), EC 3.5.4.13, 3.5.4.14
   H(+) + H2O + dCTP(3-) <=> NH4(+) + dUTP(3-)  (intracellular)
   Genes: AO9_02120

12. dUTP nucleotidohydrolase (MNXR1816_i), EC 3.6.1.19, 3.6.1.23
   H2O + dUTP(3-) <=> H(+) + diphosphate(3-) + dUMP  (intracellular)
   Genes: AO9_01820 or AO9_05050

13. ATP:dUMP phosphotransferase (MNXR56041_i), EC 2.7.4.14, 2.7.4.22, 2.7.4.25, 2.7.4.4, 2.7.4.9, 2.7.4.-
   dUDP + ADP <=> dUMP + ATP  (intracellular)
   Genes: AO9_02665

14. deoxythymidine triphosphate:DNA deoxynucleotidyltransferase (DNA-directed) (MNXR14585_i), EC 2.7.7.7
   diphosphate(3-) + DNA <=> dTTP(3-) + DNA  (intracellular)
   Genes: AO9_00385 or AO9_00445 or AO9_00665 or AO9_01755 or AO9_01995 or AO9_02165 or AO9_02345 or AO9_02670

15. ATP:dTDP phosphotransferase (MNXR55761_i), EC 2.7.4.6
   H(+) + dTDP + ATP <=> dTTP(3-) + ADP  (intracellular)
   Genes: AO9_00630

16. ATP:dUDP phosphotransferase (MNXR55763_i), EC 2.7.4.6
   H(+) + ATP + dUDP <=> dUTP(3-) + ADP  (intracellular)
   Genes: AO9_00630

17. CTP aminohydrolase (MNXR1476_i), EC 3.5.4.13
   H(+) + H2O + CTP(3-) <=> UTP (3-) + NH4(+)  (intracellular)
   Genes: AO9_02120

18. UTP:ammonia ligase (ADP-forming) (MNXR1317_i), EC 6.3.4.2
   2 H(+) + CTP(3-) + ADP + phosphate <=> UTP (3-) + NH4(+) + ATP  (intracellular)
   Genes: AO9_03065

19. ATP:UDP phosphotransferase (MNXR55759_i), EC 2.7.4.6
   H(+) + UDP + ATP <=> UTP (3-) + ADP  (intracellular)
   Genes: AO9_00630

20. UTP:L-glutamine amido-ligase (ADP-forming) (MNXR32700_i), EC 6.3.4.2
   2 H(+) + CTP(3-) + ADP + L-glutamate + phosphate <=> UTP (3-) + H2O + ATP + L-glutamine zwitterion  (intracellular)
   Genes: AO9_03065

21. ATP:CDP phosphotransferase (MNXR55760_i), EC 2.7.4.3, 2.7.4.6
   H(+) + CDP + ATP <=> CTP(3-) + ADP  (intracellular)
   Genes: AO9_00630

22. ATP:CMP phosphotransferase (MNXR55182_i), EC 2.7.4.14, 2.7.4.25, 2.7.4.3
   CDP + ADP <=> ATP + CMP  (intracellular)
   Genes: AO9_00930

23. Cytidine-5'-monophosphate phosphohydrolase (MNXR3877_i), EC 3.1.3.1, 3.1.3.2, 3.1.3.5
   H2O + CMP <=> cytidine + phosphate  (intracellular)
   Genes: AO9_02720

24. ATP:dTMP phosphotransferase (MNXR55303_i), EC 2.7.4.12, 2.7.4.9
   dTDP + ADP <=> dTMP + ATP  (intracellular)
   Genes: AO9_02665

25. Thymidylate 5'-phosphohydrolase (MNXR3878_i), EC 3.1.3.35, 3.1.3.5
   H2O + dTMP <=> thymidine + phosphate  (intracellular)
   Genes: AO9_02720

26. 2'-Deoxyuridine 5'-diphosphate:oxidized-thioredoxin 2'-oxidoreductase (MNXR55892_i), EC 1.17.4.1
   thioredoxin + UDP <=> thioredoxin disulfide + H2O + dUDP  (intracellular)
   Genes: AO9_03990 or AO9_03995

27. NADPH:oxidized-thioredoxin oxidoreductase (MNXR5117_i), EC 1.6.4.5, 1.8.1.9
   H(+) + thioredoxin disulfide + NADPH <=> thioredoxin + NADP(+)  (intracellular)
   Genes: AO9_02455

28. 2'-Deoxycytidine diphosphate:oxidized-thioredoxin 2'-oxidoreductase (MNXR55890_i), EC 1.17.4.1
   thioredoxin + CDP <=> thioredoxin disulfide + H2O + dCDP  (intracellular)
   Genes: AO9_03990 or AO9_03995

29. ATP:dCMP phosphotransferase (MNXR55188_i), EC 2.7.4.14, 2.7.4.25, 2.7.4.-
   dCDP + ADP <=> dCMP(2-) + ATP  (intracellular)
   Genes: AO9_00930

30. 2'-Deoxycytidine 5'-monophosphate phosphohydrolase (MNXR3876_i), EC 3.1.3.-, 3.1.3.5
   H2O + dCMP(2-) <=> 2'-deoxycytidine + phosphate  (intracellular)
   Genes: AO9_02720

31. dCDP nucleotidohydrolase (MNXR55753_i), EC 3.6.1.12, 3.6.1.15, 3.6.1.19, 3.6.1.6, 3.6.1.9
   H2O + dCDP <=> H(+) + dCMP(2-) + phosphate  (intracellular)
   Genes: AO9_00930

Genes: AO9_03990, AO9_03995, AO9_00220, AO9_00930, AO9_00690, AO9_03920, AO9_00595, AO9_03535, AO9_03540, AO9_00630, AO9_02120, AO9_03065, AO9_02720, AO9_02455, AO9_00385, AO9_00445, AO9_00665, AO9_01755, AO9_01995, AO9_02165, AO9_02345, AO9_02670, AO9_01820, AO9_05050, AO9_02665